Fructose and mannose metabolism in Enterococcus faecium 9830565 4
Subsystem of AGORA2 Enterococcus faecium 9830565 4, a genome-scale metabolic model of Enterococcus faecium 9830565 4, version 2.01. It holds 9 reactions and 9 genes.

- D-Fructose 1-phosphate ⇌ Dihydroxyacetone phosphate + D-Glyceraldehyde in the cytosol. D-Fructose 1-Phosphate D-Glyceraldehyde-3-Phosphate-Lyase (EC 4.1.2.13), encoded by SGS_RS05495 or SGS_RS07985.
- ATP + D-Mannose → ADP + H+ + D-Mannose 6-phosphate in the cytosol. Hexokinase (D-Mannose:ATP) (EC 2.7.1.1, 2.7.1.7), no gene assigned.
- D-Mannose 6-phosphate ⇌ D-Fructose 6-phosphate in the cytosol. Mannose-6-Phosphate Isomerase (EC 5.3.1.8), encoded by SGS_RS06775 or SGS_RS15185.
- D-Fructose 6-phosphate + phosphate → Acetyl phosphate + D-Erythrose 4-phosphate + H2O in the cytosol. D-Fructose-6-phosphate D-erythrose-4-phosphate-lyase (EC 4.1.2.22), encoded by SGS_RS11750.
- D-Mannitol 1-phosphate + NAD+ ⇌ D-Fructose 6-phosphate + H+ + NADH in the cytosol. mannitol-1-phosphate 5-dehydrogenase (EC 1.1.1.17), encoded by SGS_RS06815.
- NAD+ + D-Sorbitol 6-phosphate ⇌ D-Fructose 6-phosphate + H+ + NADH in the cytosol. sorbitol-6-phosphate dehydrogenase (EC 1.1.1.140), encoded by SGS_RS12485.
- D-Mannose 1-phosphate ⇌ D-Mannose 6-phosphate in the cytosol. Phosphomannomutase (EC 5.4.2.8), encoded by SGS_RS09385.
- ATP + D-Fructose → ADP + D-Fructose 6-phosphate + H+ in the cytosol. Hexokinase (D-Fructose:ATP) (EC 2.7.1.1, 2.7.1.4), no gene assigned.
- H2O + mannotriose (beta-1,4) ⇌ D-Galactose + Melibiose in the cytosol. Alpha-galactosidase (EC 3.2.1.22), encoded by SGS_RS12105.

Genes: SGS_RS11750, SGS_RS05495, SGS_RS07985, SGS_RS06815, SGS_RS06775, SGS_RS15185, SGS_RS12105, SGS_RS09385, SGS_RS12485